Pathway: Tyrosine metabolism - Salmonella enterica subsp. enterica serovar Javiana
KEGG pathway senj00350
Organism: Salmonella enterica subsp. enterica serovar Javiana (Prokaryotes > Bacteria > Enterobacteria > Salmonella)
Genes are placed on KEGG's reference pathway by orthology. The organism may not use every step.
Class: Metabolism > Amino acid metabolism

Homoprotocatechuate degradation, homoprotocatechuate => 2-oxohept-3-enedioate (module M00533, complete in this genome)
Step 1: 3,4-Dihydroxyphenylacetate <=> 2-Hydroxy-5-carboxymethylmuconate semialdehyde. 3,4-Dihydroxyphenylacetate + Oxygen <=> 2-Hydroxy-5-carboxymethylmuconate semialdehyde (R03303, EC 1.13.11.15). Catalysed by 3,4-dihydroxyphenylacetate 2,3-dioxygenase: CFSAN001992_06130.
Step 2: 2-Hydroxy-5-carboxymethylmuconate semialdehyde <=> 5-Carboxymethyl-2-hydroxymuconate. 2-Hydroxy-5-carboxymethylmuconate semialdehyde + NAD+ + H2O <=> 5-Carboxymethyl-2-hydroxymuconate + NADH + H+ (R04418, EC 1.2.1.60). Catalysed by 5-carboxymethyl-2-hydroxymuconic-semialdehyde dehydrogenase: CFSAN001992_06135.
Step 3: 5-Carboxymethyl-2-hydroxymuconate <=> 5-Carboxy-2-oxohept-3-enedioate (R04379, EC 5.3.3.10). Catalysed by 5-carboxymethyl-2-hydroxymuconate isomerase: CFSAN001992_06125.
Step 4: 5-Carboxy-2-oxohept-3-enedioate => 2-Hydroxyhepta-2,4-dienedioate. 5-Carboxy-2-oxohept-3-enedioate <=> 2-Hydroxyhepta-2,4-dienedioate + CO2 (R04380, EC 4.1.1.68). Catalysed by 5-oxopent-3-ene-1,2,5-tricarboxylate decarboxylase / 2-hydroxyhepta-2,4-diene-1,7-dioate isomerase: CFSAN001992_06140.
Step 5: 2-Hydroxyhepta-2,4-dienedioate <=> 2-Oxohept-3-enedioate. 2-Oxohept-3-enedioate <=> 2-Hydroxyhepta-2,4-dienedioate (R04134, EC 5.3.3.-). Catalysed by 5-oxopent-3-ene-1,2,5-tricarboxylate decarboxylase / 2-hydroxyhepta-2,4-diene-1,7-dioate isomerase: CFSAN001992_06140.

Further reactions
- L-Tyrosine <=> 3-(4-Hydroxyphenyl)pyruvate. L-Tyrosine + 2-Oxoglutarate <=> 3-(4-Hydroxyphenyl)pyruvate + L-Glutamate (R00734, EC 2.6.1.1, 2.6.1.57, 2.6.1.9). Catalysed by aspartate aminotransferase: CFSAN001992_06665; histidinol-phosphate aminotransferase: CFSAN001992_01065; aromatic-amino-acid transaminase: CFSAN001992_12640.
- 4-Maleylacetoacetate <=> 4-Fumarylacetoacetate (R03181, EC 5.2.1.2). Catalysed by maleylacetoacetate isomerase: CFSAN001992_00480.
- 3,4-Dihydroxyphenylacetaldehyde => 3,4-Dihydroxyphenylacetate. 3,4-Dihydroxyphenylacetaldehyde + NAD+ + H2O <=> 3,4-Dihydroxyphenylacetate + NADH + H+ (R03300, EC 1.2.1.39). Catalysed by phenylacetaldehyde dehydrogenase: CFSAN001992_17930.
- 4-Hydroxyphenylacetaldehyde <=> 4-Hydroxyphenylacetate. 4-Hydroxyphenylacetaldehyde + NAD+ + H2O <=> 4-Hydroxyphenylacetate + NADH + H+ (R02695, EC 1.2.1.39). Catalysed by phenylacetaldehyde dehydrogenase: CFSAN001992_17930.
- 2,5-Dihydroxybenzoate => Maleylpyruvate. 2,5-Dihydroxybenzoate + Oxygen <=> Maleylpyruvate (R02656, EC 1.13.11.4). Catalysed by gentisate 1,2-dioxygenase: CFSAN001992_00470.
- 3-Fumarylpyruvate => Pyruvate + Fumarate. 3-Fumarylpyruvate + H2O <=> Fumarate + Pyruvate (R01085, EC 3.7.1.20). Catalysed by fumarylpyruvate hydrolase: CFSAN001992_00475.
- 4-Hydroxyphenylacetate => 3,4-Dihydroxyphenylacetate. 4-Hydroxyphenylacetate + Oxygen + NADH + H+ <=> 3,4-Dihydroxyphenylacetate + NAD+ + H2O (R02698, EC 1.14.14.9). Catalysed by 4-hydroxyphenylacetate 3-monooxygenase: CFSAN001992_06150; flavin reductase (NADH): hpaC (CFSAN001992_06155).
- 2-Hydroxyhepta-2,4-dienedioate => 2,4-Dihydroxyhept-2-enedioate. 2-Hydroxyhepta-2,4-dienedioate + H2O <=> 2,4-Dihydroxyhept-2-enedioate (R06897, EC 4.2.1.-). Catalysed by 2-oxo-hept-3-ene-1,7-dioate hydratase: CFSAN001992_06120.
- 2,4-Dihydroxyhept-2-enedioate => Succinate semialdehyde. Succinate semialdehyde + Pyruvate <=> 2,4-Dihydroxyhept-2-enedioate (R01647, EC 4.1.2.52). Catalysed by 4-hydroxy-2-oxoheptanedioate aldolase: CFSAN001992_06115.
- Succinate semialdehyde => Succinate. Succinate semialdehyde + NAD+ + H2O <=> Succinate + NADH + H+ (R00713, EC 1.2.1.16). Catalysed by succinate-semialdehyde dehydrogenase / glutarate-semialdehyde dehydrogenase: CFSAN001992_11360, gabD (CFSAN001992_19565).
- Succinate semialdehyde => Succinate. Succinate semialdehyde + NADP+ + H2O <=> Succinate + NADPH + H+ (R00714, EC 1.2.1.16, 1.2.1.79). Catalysed by succinate-semialdehyde dehydrogenase / glutarate-semialdehyde dehydrogenase: CFSAN001992_11360, gabD.
- 2-Oxohept-3-enedioate => 2,4-Dihydroxyhept-2-enedioate. 2-Oxohept-3-enedioate + H2O <=> 2,4-Dihydroxyhept-2-enedioate (R04132, EC 4.2.1.-). Catalysed by 2-oxo-hept-3-ene-1,7-dioate hydratase: CFSAN001992_06120.
- 3-Hydroxyphenylacetate => 3,4-Dihydroxyphenylacetate. 3-Hydroxyphenylacetate + Oxygen + NADH + H+ <=> 3,4-Dihydroxyphenylacetate + NAD+ + H2O (R03299, EC 1.14.14.9). Catalysed by 4-hydroxyphenylacetate 3-monooxygenase: CFSAN001992_06150; flavin reductase (NADH): hpaC.
- 3,4-Dihydroxyphenylethyleneglycol <=> 3,4-Dihydroxymandelaldehyde. 3,4-Dihydroxyphenylethyleneglycol + NAD+ <=> 3,4-Dihydroxymandelaldehyde + NADH + H+ (R04880, EC 1.1.1.1). Catalysed by S-(hydroxymethyl)glutathione dehydrogenase / alcohol dehydrogenase: CFSAN001992_03400; acetaldehyde dehydrogenase / alcohol dehydrogenase: CFSAN001992_02715; alcohol dehydrogenase, propanol-preferring: CFSAN001992_03705; alcohol dehydrogenase: CFSAN001992_13475, CFSAN001992_15235.

Modules complete in this genome
- Homoprotocatechuate degradation, homoprotocatechuate => 2-oxohept-3-enedioate (M00533)
